# Fatty acid metabolism - Flavisolibacter ginsenosidimutans
KEGG pathway fgg01212
Organism: Flavisolibacter ginsenosidimutans (Prokaryotes > Bacteria > Bacteroidota > Flavisolibacter)
Genes are placed on KEGG's reference pathway by orthology. The organism may not use every step.
Class: Pathway map

## Fatty acid biosynthesis, elongation (module M00083, complete in this genome)
(1) Acetyl-[acyl-carrier protein] + Malonyl-[acyl-carrier protein] => Acetoacetyl-[acp]. Acetyl-[acyl-carrier protein] + Malonyl-[acyl-carrier protein] <=> Acetoacetyl-[acp] + CO2 + Acyl-carrier protein (R04355, EC 2.3.1.179). Catalysed by 3-oxoacyl-[acyl-carrier-protein] synthase II: fabF (FSB75_16690).
(2) Acetoacetyl-[acp] => (3R)-3-Hydroxybutanoyl-[acyl-carrier protein]. (3R)-3-Hydroxybutanoyl-[acyl-carrier protein] + NADP+ <=> Acetoacetyl-[acp] + NADPH + H+ (R04533, EC 1.1.1.100). Catalysed by 3-oxoacyl-[acyl-carrier protein] reductase: FSB75_04305, FSB75_07815, fabG (FSB75_17820).
(3) (3R)-3-Hydroxybutanoyl-[acyl-carrier protein] => But-2-enoyl-[acyl-carrier protein]. (3R)-3-Hydroxybutanoyl-[acyl-carrier protein] <=> But-2-enoyl-[acyl-carrier protein] + H2O (R04428, EC 4.2.1.59). Catalysed by UDP-3-O-[3-hydroxymyristoyl] N-acetylglucosamine deacetylase / 3-hydroxyacyl-[acyl-carrier-protein] dehydratase: FSB75_14845.
(4) But-2-enoyl-[acyl-carrier protein] => Butyryl-[acp]. Butyryl-[acp] + NAD+ <=> But-2-enoyl-[acyl-carrier protein] + NADH + H+ (R04429, EC 1.3.1.9). Catalysed by enoyl-[acyl-carrier protein] reductase I: FSB75_18645; enoyl-[acyl-carrier protein] reductase II: FSB75_11045. Alternatively: Butyryl-[acp] + NADP+ <=> But-2-enoyl-[acyl-carrier protein] + NADPH + H+ (R04430, EC 1.3.1.10). Catalysed by enoyl-[acyl-carrier protein] reductase I: FSB75_18645.
(5) Butyryl-[acp] + Malonyl-[acyl-carrier protein] => 3-Oxohexanoyl-[acp]. Butyryl-[acp] + Malonyl-[acyl-carrier protein] <=> 3-Oxohexanoyl-[acp] + CO2 + Acyl-carrier protein (R04952, EC 2.3.1.179). Catalysed by 3-oxoacyl-[acyl-carrier-protein] synthase II: fabF.
(6) 3-Oxohexanoyl-[acp] => (3R)-3-Hydroxyhexanoyl-[acyl-carrier protein]. (3R)-3-Hydroxyhexanoyl-[acyl-carrier protein] + NADP+ <=> 3-Oxohexanoyl-[acp] + NADPH + H+ (R04953, EC 1.1.1.100). Catalysed by 3-oxoacyl-[acyl-carrier protein] reductase: FSB75_04305, FSB75_07815, fabG.
(7) (3R)-3-Hydroxyhexanoyl-[acyl-carrier protein] => trans-Hex-2-enoyl-[acp]. (3R)-3-Hydroxyhexanoyl-[acyl-carrier protein] <=> trans-Hex-2-enoyl-[acp] + H2O (R04954, EC 4.2.1.59). Catalysed by UDP-3-O-[3-hydroxymyristoyl] N-acetylglucosamine deacetylase / 3-hydroxyacyl-[acyl-carrier-protein] dehydratase: FSB75_14845.
(8) trans-Hex-2-enoyl-[acp] => Hexanoyl-[acp]. Hexanoyl-[acp] + NAD+ <=> trans-Hex-2-enoyl-[acp] + NADH + H+ (R04955, EC 1.3.1.9). Catalysed by enoyl-[acyl-carrier protein] reductase I: FSB75_18645; enoyl-[acyl-carrier protein] reductase II: FSB75_11045. Alternatively: Hexanoyl-[acp] + NADP+ <=> trans-Hex-2-enoyl-[acp] + NADPH + H+ (R04956, EC 1.3.1.10). Catalysed by enoyl-[acyl-carrier protein] reductase I: FSB75_18645.
(9) Hexanoyl-[acp] + Malonyl-[acyl-carrier protein] => 3-Oxooctanoyl-[acp]. Hexanoyl-[acp] + Malonyl-[acyl-carrier protein] <=> 3-Oxooctanoyl-[acp] + CO2 + Acyl-carrier protein (R04957, EC 2.3.1.179). Catalysed by 3-oxoacyl-[acyl-carrier-protein] synthase II: fabF.
(10) 3-Oxooctanoyl-[acp] => (3R)-3-Hydroxyoctanoyl-[acyl-carrier protein]. (3R)-3-Hydroxyoctanoyl-[acyl-carrier protein] + NADP+ <=> 3-Oxooctanoyl-[acp] + NADPH + H+ (R04536, EC 1.1.1.100). Catalysed by 3-oxoacyl-[acyl-carrier protein] reductase: FSB75_04305, FSB75_07815, fabG.
(11) (3R)-3-Hydroxyoctanoyl-[acyl-carrier protein] => trans-Oct-2-enoyl-[acp]. (3R)-3-Hydroxyoctanoyl-[acyl-carrier protein] <=> trans-Oct-2-enoyl-[acp] + H2O (R04537, EC 4.2.1.59). Catalysed by UDP-3-O-[3-hydroxymyristoyl] N-acetylglucosamine deacetylase / 3-hydroxyacyl-[acyl-carrier-protein] dehydratase: FSB75_14845.
(12) trans-Oct-2-enoyl-[acp] => Octanoyl-[acp]. Octanoyl-[acp] + NAD+ <=> trans-Oct-2-enoyl-[acp] + NADH + H+ (R04958, EC 1.3.1.9). Catalysed by enoyl-[acyl-carrier protein] reductase I: FSB75_18645; enoyl-[acyl-carrier protein] reductase II: FSB75_11045. Alternatively: Octanoyl-[acp] + NADP+ <=> trans-Oct-2-enoyl-[acp] + NADPH + H+ (R04959, EC 1.3.1.10). Catalysed by enoyl-[acyl-carrier protein] reductase I: FSB75_18645.
(13) Octanoyl-[acp] + Malonyl-[acyl-carrier protein] => 3-Oxodecanoyl-[acp]. Octanoyl-[acp] + Malonyl-[acyl-carrier protein] <=> 3-Oxodecanoyl-[acp] + CO2 + Acyl-carrier protein (R04960, EC 2.3.1.179). Catalysed by 3-oxoacyl-[acyl-carrier-protein] synthase II: fabF.
(14) 3-Oxodecanoyl-[acp] => (3R)-3-Hydroxydecanoyl-[acyl-carrier protein]. (3R)-3-Hydroxydecanoyl-[acyl-carrier protein] + NADP+ <=> 3-Oxodecanoyl-[acp] + NADPH (R04534, EC 1.1.1.100). Catalysed by 3-oxoacyl-[acyl-carrier protein] reductase: FSB75_04305, FSB75_07815, fabG.
(15) (3R)-3-Hydroxydecanoyl-[acyl-carrier protein] => trans-Dec-2-enoyl-[acp]. (3R)-3-Hydroxydecanoyl-[acyl-carrier protein] <=> trans-Dec-2-enoyl-[acp] + H2O (R04535, EC 4.2.1.59). Catalysed by UDP-3-O-[3-hydroxymyristoyl] N-acetylglucosamine deacetylase / 3-hydroxyacyl-[acyl-carrier-protein] dehydratase: FSB75_14845.
(16) trans-Dec-2-enoyl-[acp] => Decanoyl-[acp]. Decanoyl-[acp] + NAD+ <=> trans-Dec-2-enoyl-[acp] + NADH + H+ (R04961, EC 1.3.1.9). Catalysed by enoyl-[acyl-carrier protein] reductase I: FSB75_18645; enoyl-[acyl-carrier protein] reductase II: FSB75_11045. Alternatively: Decanoyl-[acp] + NADP+ <=> trans-Dec-2-enoyl-[acp] + NADPH + H+ (R04962, EC 1.3.1.10). Catalysed by enoyl-[acyl-carrier protein] reductase I: FSB75_18645.
(17) Decanoyl-[acp] + Malonyl-[acyl-carrier protein] => 3-Oxododecanoyl-[acp]. Decanoyl-[acp] + Malonyl-[acyl-carrier protein] <=> 3-Oxododecanoyl-[acp] + CO2 + Acyl-carrier protein (R04963, EC 2.3.1.179). Catalysed by 3-oxoacyl-[acyl-carrier-protein] synthase II: fabF.
(18) 3-Oxododecanoyl-[acp] => (3R)-3-Hydroxydodecanoyl-[acyl-carrier protein]. (3R)-3-Hydroxydodecanoyl-[acyl-carrier protein] + NADP+ <=> 3-Oxododecanoyl-[acp] + NADPH + H+ (R04964, EC 1.1.1.100). Catalysed by 3-oxoacyl-[acyl-carrier protein] reductase: FSB75_04305, FSB75_07815, fabG.
(19) (3R)-3-Hydroxydodecanoyl-[acyl-carrier protein] => trans-Dodec-2-enoyl-[acp]. (3R)-3-Hydroxydodecanoyl-[acyl-carrier protein] <=> trans-Dodec-2-enoyl-[acp] + H2O (R04965, EC 4.2.1.59). Catalysed by UDP-3-O-[3-hydroxymyristoyl] N-acetylglucosamine deacetylase / 3-hydroxyacyl-[acyl-carrier-protein] dehydratase: FSB75_14845.
(20) trans-Dodec-2-enoyl-[acp] => Dodecanoyl-[acyl-carrier protein]. Dodecanoyl-[acyl-carrier protein] + NAD+ <=> trans-Dodec-2-enoyl-[acp] + NADH + H+ (R04724, EC 1.3.1.9). Catalysed by enoyl-[acyl-carrier protein] reductase I: FSB75_18645; enoyl-[acyl-carrier protein] reductase II: FSB75_11045. Alternatively: Dodecanoyl-[acyl-carrier protein] + NADP+ <=> trans-Dodec-2-enoyl-[acp] + NADPH + H+ (R04725, EC 1.3.1.10). Catalysed by enoyl-[acyl-carrier protein] reductase I: FSB75_18645.
(21) Dodecanoyl-[acyl-carrier protein] + Malonyl-[acyl-carrier protein] => 3-Oxotetradecanoyl-[acp]. Dodecanoyl-[acyl-carrier protein] + Malonyl-[acyl-carrier protein] <=> 3-Oxotetradecanoyl-[acp] + CO2 + Acyl-carrier protein (R04726, EC 2.3.1.179). Catalysed by 3-oxoacyl-[acyl-carrier-protein] synthase II: fabF.
(22) 3-Oxotetradecanoyl-[acp] => (3R)-3-Hydroxytetradecanoyl-[acyl-carrier protein]. (3R)-3-Hydroxytetradecanoyl-[acyl-carrier protein] + NADP+ <=> 3-Oxotetradecanoyl-[acp] + NADPH + H+ (R04566, EC 1.1.1.100). Catalysed by 3-oxoacyl-[acyl-carrier protein] reductase: FSB75_04305, FSB75_07815, fabG.
(23) (3R)-3-Hydroxytetradecanoyl-[acyl-carrier protein] => trans-Tetradec-2-enoyl-[acp]. (3R)-3-Hydroxytetradecanoyl-[acyl-carrier protein] <=> trans-Tetradec-2-enoyl-[acp] + H2O (R04568, EC 4.2.1.59). Catalysed by UDP-3-O-[3-hydroxymyristoyl] N-acetylglucosamine deacetylase / 3-hydroxyacyl-[acyl-carrier-protein] dehydratase: FSB75_14845.
(24) trans-Tetradec-2-enoyl-[acp] => Tetradecanoyl-[acp]. Tetradecanoyl-[acp] + NAD+ <=> trans-Tetradec-2-enoyl-[acp] + NADH + H+ (R04966, EC 1.3.1.9). Catalysed by enoyl-[acyl-carrier protein] reductase I: FSB75_18645; enoyl-[acyl-carrier protein] reductase II: FSB75_11045. Alternatively: Tetradecanoyl-[acp] + NADP+ <=> trans-Tetradec-2-enoyl-[acp] + NADPH + H+ (R04967, EC 1.3.1.10). Catalysed by enoyl-[acyl-carrier protein] reductase I: FSB75_18645.
(25) Tetradecanoyl-[acp] + Malonyl-[acyl-carrier protein] => 3-Oxohexadecanoyl-[acp]. Tetradecanoyl-[acp] + Malonyl-[acyl-carrier protein] <=> 3-Oxohexadecanoyl-[acp] + CO2 + Acyl-carrier protein (R04968, EC 2.3.1.179). Catalysed by 3-oxoacyl-[acyl-carrier-protein] synthase II: fabF.
(26) 3-Oxohexadecanoyl-[acp] => (3R)-3-Hydroxypalmitoyl-[acyl-carrier protein]. (3R)-3-Hydroxypalmitoyl-[acyl-carrier protein] + NADP+ <=> 3-Oxohexadecanoyl-[acp] + NADPH + H+ (R04543, EC 1.1.1.100). Catalysed by 3-oxoacyl-[acyl-carrier protein] reductase: FSB75_04305, FSB75_07815, fabG.
(27) (3R)-3-Hydroxypalmitoyl-[acyl-carrier protein] => trans-Hexadec-2-enoyl-[acp]. (3R)-3-Hydroxypalmitoyl-[acyl-carrier protein] <=> trans-Hexadec-2-enoyl-[acp] + H2O (R04544, EC 4.2.1.59). Catalysed by UDP-3-O-[3-hydroxymyristoyl] N-acetylglucosamine deacetylase / 3-hydroxyacyl-[acyl-carrier-protein] dehydratase: FSB75_14845.
(28) trans-Hexadec-2-enoyl-[acp] => Hexadecanoyl-[acp]. Hexadecanoyl-[acp] + NAD+ <=> trans-Hexadec-2-enoyl-[acp] + NADH + H+ (R04969, EC 1.3.1.9). Catalysed by enoyl-[acyl-carrier protein] reductase I: FSB75_18645; enoyl-[acyl-carrier protein] reductase II: FSB75_11045. Alternatively: Hexadecanoyl-[acp] + NADP+ <=> trans-Hexadec-2-enoyl-[acp] + NADPH + H+ (R04970, EC 1.3.1.10). Catalysed by enoyl-[acyl-carrier protein] reductase I: FSB75_18645.

## Fatty acid biosynthesis, initiation (module M00082, complete in this genome)
(1) Acetyl-CoA => Malonyl-CoA. ATP + Acetyl-CoA + HCO3- <=> ADP + Orthophosphate + Malonyl-CoA (R00742, EC 6.4.1.2). Catalysed by acetyl-CoA carboxylase, biotin carboxylase subunit: accC (FSB75_20805); acetyl-CoA carboxylase carboxyl transferase subunit alpha: FSB75_21445; acetyl-CoA carboxylase carboxyl transferase subunit beta: FSB75_03745; acetyl-CoA carboxylase biotin carboxyl carrier protein: accB (FSB75_20800).
(2) Malonyl-CoA => Malonyl-[acyl-carrier protein]. Malonyl-CoA + Acyl-carrier protein <=> CoA + Malonyl-[acyl-carrier protein] (R01626, EC 2.3.1.39). Catalysed by [acyl-carrier-protein] S-malonyltransferase: fabD (FSB75_07925).
(3) From the substrate of step 1: Acetyl-CoA => Acetyl-[acyl-carrier protein]. Reaction R01624. No gene is listed for this step.
(4) Acetyl-[acyl-carrier protein] + Malonyl-[acyl-carrier protein] => Acetoacetyl-[acp]. Reaction R04355 (fabF), as in step 1 of module M00083.
  Alternative to steps 3-4: Acetyl-CoA + Malonyl-[acyl-carrier protein] => Acetoacetyl-[acp]. Acetyl-CoA + Malonyl-[acyl-carrier protein] <=> Acetoacetyl-[acp] + CoA + CO2 (R10707, EC 2.3.1.180). Catalysed by 3-oxoacyl-[acyl-carrier-protein] synthase III: FSB75_18870.

## Further reactions
  (S)-3-Hydroxyhexadecanoyl-CoA <=> 3-Oxopalmitoyl-CoA. (S)-3-Hydroxyhexadecanoyl-CoA + NAD+ <=> 3-Oxopalmitoyl-CoA + NADH + H+ (R04737, EC 1.1.1.35). Catalysed by 3-hydroxyacyl-CoA dehydrogenase: FSB75_08975.
  3-Oxopalmitoyl-CoA <=> Tetradecanoyl-CoA + Acetyl-CoA. Tetradecanoyl-CoA + Acetyl-CoA <=> CoA + 3-Oxopalmitoyl-CoA (R03991, EC 2.3.1.16). Catalysed by acetyl-CoA acyltransferase: FSB75_20110.
  (S)-3-Hydroxytetradecanoyl-CoA <=> 3-Oxotetradecanoyl-CoA. (S)-3-Hydroxytetradecanoyl-CoA + NAD+ <=> 3-Oxotetradecanoyl-CoA + NADH (R04739, EC 1.1.1.35). Catalysed by 3-hydroxyacyl-CoA dehydrogenase: FSB75_08975.
  3-Oxotetradecanoyl-CoA <=> Lauroyl-CoA + Acetyl-CoA. Lauroyl-CoA + Acetyl-CoA <=> CoA + 3-Oxotetradecanoyl-CoA (R03858, EC 2.3.1.16). Catalysed by acetyl-CoA acyltransferase: FSB75_20110.
  (S)-3-Hydroxydodecanoyl-CoA <=> 3-Oxododecanoyl-CoA. (S)-3-Hydroxydodecanoyl-CoA + NAD+ <=> 3-Oxododecanoyl-CoA + NADH + H+ (R04741, EC 1.1.1.35). Catalysed by 3-hydroxyacyl-CoA dehydrogenase: FSB75_08975.
  3-Oxododecanoyl-CoA <=> Decanoyl-CoA + Acetyl-CoA. Decanoyl-CoA + Acetyl-CoA <=> CoA + 3-Oxododecanoyl-CoA (R04742, EC 2.3.1.16). Catalysed by acetyl-CoA acyltransferase: FSB75_20110.
  (S)-Hydroxydecanoyl-CoA <=> 3-Oxodecanoyl-CoA. (S)-Hydroxydecanoyl-CoA + NAD+ <=> 3-Oxodecanoyl-CoA + NADH + H+ (R04743, EC 1.1.1.35). Catalysed by 3-hydroxyacyl-CoA dehydrogenase: FSB75_08975.
  3-Oxodecanoyl-CoA <=> Octanoyl-CoA + Acetyl-CoA. Octanoyl-CoA + Acetyl-CoA <=> CoA + 3-Oxodecanoyl-CoA (R03778, EC 2.3.1.16). Catalysed by acetyl-CoA acyltransferase: FSB75_20110.
  (S)-3-Hydroxyoctanoyl-CoA <=> 3-Oxooctanoyl-CoA. (S)-3-Hydroxyoctanoyl-CoA + NAD+ <=> 3-Oxooctanoyl-CoA + NADH + H+ (R04745, EC 1.1.1.35). Catalysed by 3-hydroxyacyl-CoA dehydrogenase: FSB75_08975.
  3-Oxooctanoyl-CoA <=> Hexanoyl-CoA + Acetyl-CoA. Hexanoyl-CoA + Acetyl-CoA <=> CoA + 3-Oxooctanoyl-CoA (R04747, EC 2.3.1.16). Catalysed by acetyl-CoA acyltransferase: FSB75_20110.
  (S)-Hydroxyhexanoyl-CoA <=> 3-Oxohexanoyl-CoA. (S)-Hydroxyhexanoyl-CoA + NAD+ <=> 3-Oxohexanoyl-CoA + NADH + H+ (R04748, EC 1.1.1.35). Catalysed by 3-hydroxyacyl-CoA dehydrogenase: FSB75_08975.
  3-Oxohexanoyl-CoA <=> Butanoyl-CoA + Acetyl-CoA. Acetyl-CoA + Butanoyl-CoA <=> CoA + 3-Oxohexanoyl-CoA (R01177, EC 2.3.1.16, 2.3.1.9). Catalysed by acetyl-CoA C-acetyltransferase: FSB75_04165; acetyl-CoA acyltransferase: FSB75_20110.
  (S)-3-Hydroxybutanoyl-CoA <=> Acetoacetyl-CoA. (S)-3-Hydroxybutanoyl-CoA + NAD+ <=> Acetoacetyl-CoA + NADH + H+ (R01975, EC 1.1.1.35). Catalysed by 3-hydroxyacyl-CoA dehydrogenase: FSB75_08975.
  Acetoacetyl-CoA <=> Acetyl-CoA. 2 Acetyl-CoA <=> CoA + Acetoacetyl-CoA (R00238, EC 2.3.1.16, 2.3.1.9). Catalysed by acetyl-CoA C-acetyltransferase: FSB75_04165; acetyl-CoA acyltransferase: FSB75_20110.
  Hexadecanoic acid => Palmitoyl-CoA. ATP + Hexadecanoic acid + CoA <=> AMP + Palmitoyl-CoA + Diphosphate (R01280, EC 6.2.1.3). Catalysed by long-chain-fatty-acid---CoA ligase: FSB75_17415.
  Hexadecanoyl-[acp] => 3-Oxostearoyl-[acp]. Hexadecanoyl-[acp] + Malonyl-[acyl-carrier protein] <=> 3-Oxostearoyl-[acp] + Acyl-carrier protein + CO2 (R07762, EC 2.3.1.179). Catalysed by 3-oxoacyl-[acyl-carrier-protein] synthase II: fabF.
  3-Oxostearoyl-[acp] => (3R)-3-Hydroxyoctadecanoyl-[acyl-carrier protein]. 3-Oxostearoyl-[acp] + NADPH + H+ <=> (3R)-3-Hydroxyoctadecanoyl-[acyl-carrier protein] + NADP+ (R07763, EC 1.1.1.100). Catalysed by 3-oxoacyl-[acyl-carrier protein] reductase: FSB75_04305, FSB75_07815, fabG.
  (2E)-Octadecenoyl-[acp] => Octadecanoyl-[acyl-carrier protein]. (2E)-Octadecenoyl-[acp] + NADH + H+ <=> Octadecanoyl-[acyl-carrier protein] + NAD+ (R07765, EC 1.3.1.9). Catalysed by enoyl-[acyl-carrier protein] reductase I: FSB75_18645; enoyl-[acyl-carrier protein] reductase II: FSB75_11045.
  Links Octadecanoyl-[acyl-carrier protein] and Oleoyl-[acyl-carrier protein]. Octadecanoyl-[acyl-carrier protein] + 2 Reduced ferredoxin + Oxygen + 2 H+ <=> Oleoyl-[acyl-carrier protein] + 2 Oxidized ferredoxin + 2 H2O (R03370, EC 1.14.19.2). Catalysed by acyl-[acyl-carrier protein] desaturase: FSB75_04845.
  Links Stearoyl-CoA and Oleoyl-CoA. Stearoyl-CoA + 2 Ferrocytochrome b5 + Oxygen + 2 H+ <=> Oleoyl-CoA + 2 Ferricytochrome b5 + 2 H2O (R02222, EC 1.14.19.1). Catalysed by stearoyl-CoA desaturase (Delta-9 desaturase): FSB75_04180, FSB75_12740.

## Modules complete in this genome
  beta-Oxidation, acyl-CoA synthesis (M00086)
  Fatty acid biosynthesis, initiation (M00082)
  Fatty acid biosynthesis, elongation (M00083)

## Related pathways
  Citrate cycle (TCA cycle)
